Exchange and demand reactions in Aspergillus fumigatus Af293
Subsystem of 1-D-2-2s-3 (bnsb-lab-iith/NAViFluX), a genome-scale metabolic model of Aspergillus fumigatus Af293. It holds 182 reactions.

Boundary reactions, extracellular space, leaves the system: linoleate; laurate; icosanoate; Tetradecenoate; hexadecadienoyl; Pentadecanoic acid; Heptadecanoate; Octadecatrienoate; 1-monoglycerides.
Boundary reactions, cytosol, leaves the system: aminoacetaldehyde; biomass.
Boundary reactions, extracellular space, both ways: H2O; ATP; NADH; NADPH; oxygen; phosphate; CO2; diphosphate; AMP; pyruvate; acetyl-CoA; L-glutamate; 2-oxoglutarate; D-glucose; acetate; oxaloacetate; glycine; succinate; L-lysine; L-aspartate; adenosine 3',5'-bisphosphate; CMP; formate; sulfate; Carboxylate; FMN; L-arginine; L-glutamine; L-serine; thiamin diphosphate; L-methionine; phosphoenolpyruvate; L-ornithine; L-tryptophan; L-phenylalanine; L-tyrosine; acetaldehyde; urea; succinyl-CoA; sulfite; L-cysteine; beta-alanine; UMP; anthranilate; Glycerone phosphate; glycerol; D-ribose 5-phosphate; D-glyceraldehyde 3-phosphate; fumarate; L-leucine; glutathione disulfide; Methanol; L-alanine; putrescine; L-histidine; GMP; L-proline; (S)-malate; L-asparagine; citrate; glycolate; fatty acid; keto-phenylpyruvate; carbamoyl phosphate; Acyl-[acp]; agmatine; L-valine; glycerone; L-threonine; D-glucuronate; 3-phospho-D-glycerate; D-glucono-1,5-lactone; maltose; methylamine; 3,4-dihydroxybenzoate; taurine; palmitate; nicotinate; riboflavin; (R)-lactate; D-gluconate; hypoxanthine; L-homoserine; glycolaldehyde; alpha-D-glucose; D-mannose 6-phosphate; D-erythrose 4-phosphate; bicarbonate; Quinate; D-ribulose; D-xylulose; isocitrate; thiosulfate; L-citrulline; L-Kynurenine; D-glucosamine; D-galacturonate; 6-Phospho-D-gluconate; Ethanolamine phosphate; urate; thiamin; xylitol; xanthine; D-mannitol; L-isoleucine; phosphatidate; cis-aconitate; (R)-mevalonate; 5-aminopentanoate; dTTP; Indole; ethanol; tyramine; shikimate; allantoate; hypotaurine; Cystathionine; 4-aminobenzoate; choline phosphate; phenylacetaldehyde; 3-sulfino-L-alanine; N-acetyl-L-glutamate; 2-phospho-D-glycerate; D-mannose 1-phosphate; indol-3-ylacetaldehyde; 4-hydroxyphenylacetate; alpha-D-glucose 6-phosphate; sn-glycero-3-phosphocholine; (S)-3-methyl-2-oxopentanoate; (9Z)-Octadecenoic acid; D-Sorbitol; D-glucarate; (R)-pantothenate; O-phospho-L-serine; TMP; alpha,alpha-Trehalose; 8-amino-7-oxononanoate; beta-D-glucose 6-phosphate; 3-(imidazol-4-yl)-2-oxopropyl phosphate; NH3; Cys-Gly; stearate; allantoin; cysteamine; ergosterol; lanosterol; 5-oxo-L-proline; Monoacylglycerol; D-arabinitol; 2-isopropylmalate.
Boundary reactions, extracellular space, both ways: L-methionine S-oxide; S-methyl-L-methionine; quinolinate; 1-acylglycerophosphocholine; fecosterol; D-erythro-1-(imidazol-4-yl)glycerol 3-phosphate; 2-phenylethylamine; zymosterol; ergosta-5,7,22,24(28)-tetraen-3beta-ol; 2-phenylethanol; myristate; phenylacetate; palmitoleate; 14-demethyllanosterol; isobutanol; episterol; pectate; pectin; Fe2+; 1,3-beta-D-Glucan; isobutyraldehyde.